AGORA 1.03 Paenibacillus lactis 154: Inositol phosphate metabolism
Organism: Paenibacillus lactis 154
9 reactions and 13 genes.

1. Myo-Inositol 1-Phosphatase (MI1PP), EC 3.1.3.25
   Water + 1D-myo-inositol 1-phosphate(2-) -> myo-inositol + hydrogenphosphate  (cytosol)
   Genes: g.27495.CDS.6015 or g.27495.CDS.3342

2. inositol 2 dehydrogenase (INS2D), EC 1.1.1.18
   myo-inositol + Nicotinamide adenine dinucleotide -> 2-Inosose + proton + Nicotinamide adenine dinucleotide - reduced  (cytosol)
   Genes: g.27495.CDS.1673 or g.27495.CDS.3354 or g.27495.CDS.2904 or g.27495.CDS.4892

3. 2-Inosose dehydratase (2INSD), EC 4.2.1.44
   2-Inosose -> D-2,3-Diketo 4-deoxy-epi-inositol + Water  (cytosol)
   Genes: g.27495.CDS.4027 or g.27495.CDS.5559 or g.27495.CDS.3058 or g.27495.CDS.2571

4. D-2,3-Diketo 4-deoxy-epi-inositol dehydratase (DKDID), EC 3.7.1
   D-2,3-Diketo 4-deoxy-epi-inositol + Water -> 2-deoxy-5-keto-D-gluconic acid + proton  (cytosol)
   Genes: g.27495.CDS.5263

5. 5-deoxy-glucuronate isomerase (EC 5.3.1.-) (5DGCLURI)
   5-Deoxy glucuronic acid <-> 2-deoxy-5-keto-D-gluconic acid  (cytosol)
   Genes: g.27495.CDS.5222

6. 2-Deoxy-5-Keto-D-gluconate kinase (D5KGK), EC 2.7.1.92
   ATP + 2-deoxy-5-keto-D-gluconic acid -> ADP + 6-phosphonato-5-dehydro-2-deoxy-D-gluconate(3-) + proton  (cytosol)
   Genes: g.27495.CDS.5222 and g.27495.CDS.5732

7. D-2,3-Dikety 4-deoxy-epi-inisitol dehydratase (DKDID2)
   D-2,3-Diketo 4-deoxy-epi-inositol + Water -> 5-Deoxy glucuronic acid + proton  (cytosol)
   Genes: g.27495.CDS.5263

8. Myo-Inositol 3-Phosphatase (MI3PP), EC 3.1.3.25
   Water + 1D-myo-inositol 3-phosphate(2-) -> myo-inositol + hydrogenphosphate  (cytosol)
   Genes: g.27495.CDS.6015 or g.27495.CDS.3342

9. Myo-Inositol 4-Phosphatase (MI4PP), EC 3.1.3.25
   Water + 1D-myo-inositol 4-phosphate(2-) -> myo-inositol + hydrogenphosphate  (cytosol)
   Genes: g.27495.CDS.6015 or g.27495.CDS.3342